Gut microbiome atlas model msp_0785: Phenylpropanoid biosynthesis
Organism: Collinsella tanakaei (metagenomic species pangenome msp_0785)
3 reactions.
The model file names no subsystems; reactions are grouped by the subsystem or pathway that their identifiers have in BiGG, VMH, KEGG or MetaCyc, so a group may be only a fragment of its pathway.

reaction | equation | compartment | EC | gene rule | PMID
phenylacrylic acid decarboxylase | H+ + 4-Coumarate -> CO2 + 4-Vinylphenol | cytosol | 4.1.1.- | - | -
rxn02415 | H+ + Caffeate -> CO2 + 3,4-Dihydroxystyrene | cytosol | 4.1.1.- | - | -
beta-D-Glucosyl-2-coumarinate glucohydrolase | H2O + beta-D-Glucosyl-2-coumarinate -> D-Glucose + 2-Coumarinate | cytosol | 3.2.1.21 | - | -